Tyrosine metabolism in Streptococcus agalactiae CCUG 30636
Subsystem of AGORA2 Streptococcus agalactiae CCUG 30636, a genome-scale metabolic model of Streptococcus agalactiae CCUG 30636, version 2.01. It holds 3 reactions and 8 genes.

1. 3, 4-Dihydroxyphenylethyleneglycol:NAD+ Oxidoreductase, EC 1.1.1.1
   3,4-Dihydroxymandelaldehyde + proton + Nicotinamide adenine dinucleotide - reduced ⇌ 3,4-Dihydroxyphenylethyleneglycol + Nicotinamide adenine dinucleotide  (cytosol)
   Genes: SAG0057_RS114490 or SAG0057_RS114495 or QOR44_RS07990
   Rhea 31150; KEGG R04880; MetaNetX MNXR94833

2. ATP:[protein]-L-tyrosine O-phosphotransferase (receptor-type)
   ATP + proton + Protein tyrosine ⇌ Protein Tyrosine Phosphate + ADP  (cytosol)
   Genes: WP_000884290.1 or WP_041971581.1 or WP_001215138.1

3. Tyrosine Transaminase, EC 2.6.1.1, 2.6.1.5, 2.6.1.57, 2.6.1.9
   2-Oxoglutarate + L-tyrosine ⇌ 3-(4-hydroxyphenyl)pyruvate + L-glutamate  (cytosol)
   Genes: 1105257.3.1223_18.peg or 1105257.3.265_21.peg
   KEGG R00734; MetaNetX MNXR105000